One subsystem of KBase model GCF_000196295.1, a genome-scale metabolic model of Neisseria lactamica 020-06: 3 reactions and 3 genes.
The model file names no subsystems; reactions are grouped by the subsystem or pathway that their identifiers have in BiGG, VMH, KEGG or MetaCyc, so a group may be only a fragment of its pathway.

- ATP + L-Alanine + UDP-MurNAc -> ADP + Phosphate + H+ + UDP-N-acetylmuramoyl-L-alanine in the cytosol. UDP-N-acetylmuramate:L-alanine ligase (ADP-forming) (EC 6.3.2.8), encoded by NLA_RS02520.
- ATP + D-Glutamate + UDP-N-acetylmuramoyl-L-alanine -> ADP + Phosphate + H+ + UDP-N-acetylmuramoyl-L-alanyl-D-glutamate in the cytosol. UDP-N-acetylmuramoyl-L-alanine:D-glutamate ligase(ADP-forming) (EC 6.3.2.9), encoded by NLA_RS02500.
- L-Glutamate <-> D-Glutamate in the cytosol. glutamate racemase (EC 5.1.1.3), encoded by NLA_RS02650.

Genes: NLA_RS02520, NLA_RS02500, NLA_RS02650

Subsystem: D-Glutamine and D-glutamate metabolism